Pyrimidine catabolism in Dermacoccus nishinomiyaensis
Subsystem of Dermacoccus_nishinomiyaensis (opencobra/cobratoolbox), a genome-scale metabolic model of Dermacoccus nishinomiyaensis. It holds 12 reactions and 7 genes.

1. dCTP aminohydrolase (dUMP-forming) (DCTPAH)
   2 H2O + dCTP => Ammonium + Diphosphate + dUMP  (cytosol)
   Genes: g.244937.CDS.2014

2. 5'-nucleotidase (dUMP) (NTD1), EC 3.1.3.5, 3.1.3.89
   H2O + dUMP => phosphate + Deoxyuridine  (cytosol)
   Genes: g.244937.CDS.81

3. dihydropyrimidinase (5,6-dihydrouracil) (DHPM1), EC 3.5.2.2
   H2O + 5,6-dihydrouracil => H+ + N-carbamoyl-beta-alaninate  (cytosol)
   Genes: g.244937.CDS.2802

4. dihydropyrimidinase (dihydrothymine) (DHPM2), EC 3.5.2.2
   H2O + 5,6-dihydrothymine => H+ + 3-Ureidoisobutyrate  (cytosol)
   Genes: g.244937.CDS.2802

5. dUTP diphosphatase (DUTPDP), EC 3.6.1.-, 3.6.1.23, 3.6.1.9
   H2O + dUTP => H+ + Diphosphate + dUMP  (cytosol)
   Genes: g.244937.CDS.1434 or g.244937.CDS.1138

6. 5'-nucleotidase (UMP) (NTD2), EC 3.1.3.5
   H2O + UMP => phosphate + Uridine  (cytosol)
   Genes: g.244937.CDS.81

7. 5'-nucleotidase (dCMP) (NTD3), EC 3.1.3.5, 3.1.3.89
   H2O + dCMP => phosphate + Deoxycytidine  (cytosol)
   Genes: g.244937.CDS.81

8. deoxycytidine deaminase (DCYTD), EC 3.5.4.5
   H2O + H+ + Deoxycytidine => Ammonium + Deoxyuridine  (cytosol)
   Genes: g.244937.CDS.2014 or g.244937.CDS.2687

9. 5'-nucleotidase (CMP) (NTD4), EC 3.1.3.5, 3.1.3.91
   H2O + CMP => phosphate + Cytidine  (cytosol)
   Genes: g.244937.CDS.81

10. cytidine deaminase (CYTD), EC 3.5.4.5
   H2O + H+ + Cytidine => Ammonium + Uridine  (cytosol)
   Genes: g.244937.CDS.2014 or g.244937.CDS.2687

11. 5'-nucleotidase (dTMP) (NTD5), EC 3.1.3.35, 3.1.3.5, 3.1.3.89
   H2O + dTMP => phosphate + Thymidine  (cytosol)
   Genes: g.244937.CDS.81

12. thymidine phosphorylase (TMDPP), EC 2.4.2.2, 2.4.2.4
   phosphate + Thymidine <=> 2-Deoxy-D-ribose 1-phosphate + Thymine  (cytosol)
   Genes: g.244937.CDS.2077